phaeogem Ectocarpus sp6 SP: ketogenesis
Organism: Ectocarpus
3 reactions and 13 genes.

1. Acetyl-CoA:acetyl-CoA C-acetyltransferase
   2 acetyl-CoA ⇌ acetoacetyl-CoA + coenzyme A  (cytosol)
   Genes: (Ecto_sp6_S_contig43_12239_1) or (Ecto_sp6_S_contig28_8347_1) or (Ecto_sp6_S_contig101_808_1) or (Ecto_sp6_S_contig58_14411_1) or (Ecto_sp6_S_contig13_2729_1) or (Ecto_sp6_S_contig8_17181_1) or (Ecto_sp6_S_contig3_8896_1)

2. (S)-3-Hydroxy-3-methylglutaryl-CoA acetoacetyl-CoA-lyase
   acetoacetyl-CoA + H2O + acetyl-CoA ⇌ H+ + coenzyme A + (S)-3-hydroxy-3-methylglutaryl-CoA  (cytosol)
   Genes: (Ecto_sp6_S_contig52_13675_1) or (Ecto_sp6_S_contig62_15040_1) or (Ecto_sp6_S_contig62_15040_1 and Ecto_sp6_S_contig88_17859_1) or (Ecto_sp6_S_contig88_17859_1) or (Ecto_sp6_S_contig23_7197_1)

3. (S)-3-Hydroxy-3-methylglutaryl-CoA acetoacetate-lyase
   (S)-3-hydroxy-3-methylglutaryl-CoA → acetoacetate + acetyl-CoA  (cytosol)
   Genes: (Ecto_sp6_S_contig54_13994_1) or (Ecto_sp6_S_contig108_1154_1)

Genes: Ecto_sp6_S_contig43_12239_1, Ecto_sp6_S_contig28_8347_1, Ecto_sp6_S_contig101_808_1, Ecto_sp6_S_contig58_14411_1, Ecto_sp6_S_contig13_2729_1, Ecto_sp6_S_contig8_17181_1, Ecto_sp6_S_contig3_8896_1, Ecto_sp6_S_contig54_13994_1, Ecto_sp6_S_contig108_1154_1, Ecto_sp6_S_contig52_13675_1, Ecto_sp6_S_contig62_15040_1, Ecto_sp6_S_contig88_17859_1, Ecto_sp6_S_contig23_7197_1